TYR-DEG-4HPAC in an organism or community that the file does not name
Subsystem of B_wexlerae (DriesClose/Validation-PaRMMoSaHN), a genome-scale metabolic model of an organism or community that the file does not name. It holds 19 reactions and 2 genes.

- H2O + O2 + Tryptamine => H2O2 + NH3 + Indoleacetaldehyde in the cytosol. Tryptamine:oxygen oxidoreductase(deaminating)(flavin-containing) (EC 1.4.3.4, 1.4.3.9), encoded by KMAKEL_15475.
- H2O + O2 + Tyramine => H2O2 + NH3 + 4-Hydroxyphenylacetaldehyde in the cytosol. Tyramine:oxygen oxidoreductase(deaminating)(flavin-containing) (EC 1.4.3.4, 1.4.3.9), encoded by KMAKEL_15475.
- H2O + NAD + 4-Hydroxyphenylacetaldehyde <=> 2 H+ + NADH + 4-Hydroxyphenylacetate in the cytosol. 4-Hydroxyphenylacetaldehyde:NAD+ oxidoreductase (EC 1.2.1.29), encoded by KMAKEL_18435.
- H2O + O2 + Aminoacetone => H2O2 + NH3 + 2-Oxopropanal in the cytosol. Aminoacetone:oxygen oxidoreductase(deaminating)(flavin-containing) (EC 1.4.3.4, 1.4.3.9), encoded by KMAKEL_15475.
- H2O + O2 + Arterenol => H2O2 + NH3 + 3,4-Dihydroxymandelaldehyde in the cytosol. 4-[(1R)-2-Amino-1-hydroxyethyl]-1,2-benzenediol:oxygen oxidoreductase(deaminating)(flavin-containing) (EC 1.4.3.4, 1.4.3.9), encoded by KMAKEL_15475.
- H2O + O2 + Phenethylamine => H2O2 + NH3 + alpha-Tolualdehyde in the cytosol. Phenethylamine:oxygen oxidoreductase (deaminating) (EC 1.4.3.4, 1.4.3.9), encoded by KMAKEL_15475.
- H2O + O2 + Serotonin => H2O2 + NH3 + 5-Hydroxyindoleacetaldehyde in the cytosol. 5-Hydroxytryptamine:oxygen oxidoreductase(deaminating)(flavin-containing) (EC 1.4.3.4, 1.4.3.9), encoded by KMAKEL_15475.
- H2O + O2 + L-Adrenaline => H2O2 + Methanamine + 3,4-Dihydroxymandelaldehyde in the cytosol. 4-[(1R)-1-Hydroxy-2-(methylamino)ethyl]-1,2-benzenediol:oxygen oxidoreductase(deaminating)(flavin-containing) (EC 1.4.3.4, 1.4.3.9), encoded by KMAKEL_15475.
- H2O + O2 + N-Acetylputrescine => H2O2 + NH3 + N4-Acetylaminobutanal in the cytosol. N-Acetylputrescine:oxygen oxidoreductase(deaminating)(flavin-containing) (EC 1.4.3.4, 1.4.3.9), encoded by KMAKEL_15475.
- H2O + O2 + Dopamine => H2O2 + NH3 + Protocatechuatealdehyde in the cytosol. 4-(2-Aminoethyl)-1,2-benzenediol:oxygen oxidoreductase(deaminating)(flavin-containing) (EC 1.4.3.4, 1.4.3.9), encoded by KMAKEL_15475.
- H2O + O2 + 3-Methylhistamine => H2O2 + NH3 + Methylimidazoleacetaldehyde in the cytosol. N-Methylhistamine:oxygen oxidoreductase (deaminating) (copper-containing) (EC 1.4.3.4, 1.4.3.9), encoded by KMAKEL_15475.
- H2O + O2 + 3-Methoxytyramine => H2O2 + NH3 + 3-Methoxy-4-hydroxyphenylacetaldehyde in the cytosol. 3-Methoxytyramine:oxygen oxidoreductase (deaminating) (copper-containing) (EC 1.4.3.4, 1.4.3.9), encoded by KMAKEL_15475.
- H2O + O2 + L-Normetanephrine => H2O2 + NH3 + 3-Methoxy-4-hydroxyphenylglycolaldehyde in the cytosol. L-Normetanephrine:oxygen oxidoreductase (deaminating) (copper-containing) (EC 1.4.3.4, 1.4.3.9), encoded by KMAKEL_15475.
- H2O + O2 + L-Metanephrine => H2O2 + Methanamine + 3-Methoxy-4-hydroxyphenylglycolaldehyde in the cytosol. L-Metanephrine:oxygen oxidoreductase (deaminating) (flavin-containing) (EC 1.4.3.4, 1.4.3.9), encoded by KMAKEL_15475.
- O2 + 3-Hydroxykynurenamine => H2O2 + NH3 + Quinoline-4,8-diol in the cytosol. 3-Hydroxykynurenamine:oxygen oxidoreductase(deaminating)(flavin-containing) (EC 1.4.3.4, 1.4.3.9), encoded by KMAKEL_15475.
- O2 + 5-Hydroxykynurenamine => H2O2 + NH3 + Quinoline-4,6-diol in the cytosol. 5-Hydroxykynurenamine:oxygen oxidoreductase(deaminating)(flavin-containing) (EC 1.4.3.4, 1.4.3.9), encoded by KMAKEL_15475.
- H2O + O2 + Didemethylcitalopram => H2O2 + NH3 + Citalopram aldehyde in the cytosol. didemethylcitalopram:oxygen oxidoreductase(deaminating)(flavin-containing) (EC 1.4.3.4, 1.4.3.9), encoded by KMAKEL_15475.
- H2O + O2 + Citalopram => H2O2 + Citalopram aldehyde + (CH3)2NH in the cytosol. Citalopram:oxygen oxidoreductase(deaminating)(flavin-containing) (EC 1.4.3.4, 1.4.3.9), encoded by KMAKEL_15475.
- H2O + O2 + Demethylcitalopram => H2O2 + Methanamine + Citalopram aldehyde in the cytosol. Demethylcitalopram:oxygen oxidoreductase(deaminating)(flavin-containing) (EC 1.4.3.4, 1.4.3.9), encoded by KMAKEL_15475.